Vitamin B2 metabolism in Acinetobacter haemolyticus NIPH 261
Subsystem of AGORA2 Acinetobacter haemolyticus NIPH 261, a genome-scale metabolic model of Acinetobacter haemolyticus NIPH 261, version 2.01. It holds 15 reactions and 16 genes.

1. 3,4-Dihydroxy-2-butanone-4-phosphate synthase (DB4PS), EC 4.1.99.12
   D-ribulose 5-phosphate(2-) -> 3,4-dihydroxy-2-butanone 4-phosphate + Formate + H+  (cytosol)
   Genes: 1217986.3."2815_6.peg or 1217986.3.711_6".peg
   MetaNetX MNXR26412

2. riboflavin synthase (RBFSa), EC 2.5.1.9
   4-(1-D-Ribitylamino)-5-aminouracil + 3,4-dihydroxy-2-butanone 4-phosphate -> 6,7-Dimethyl-8-(1-D-ribityl)lumazine + 2 H2O + phosphate  (cytosol)
   Genes: 1217986.3.712_8.peg
   MetaNetX MNXR82301

3. riboflavin synthase (RBFSb), EC 2.5.1.9
   2 6,7-Dimethyl-8-(1-D-ribityl)lumazine -> 4-(1-D-Ribitylamino)-5-aminouracil + Riboflavin  (cytosol)
   Genes: 1217986.3.37_10.peg
   MetaNetX MNXR84099

4. Riboflavin Kinase (RBFK), EC 2.7.1.26
   ATP + Riboflavin -> ADP + FMN + H+  (cytosol)
   Genes: 1217986.3.3394_17_19.peg
   KEGG R00549; MetaNetX MNXR103429

5. FMN Adenylyltransferase (FMNAT), EC 2.7.7.2
   ATP + FMN + H+ -> FAD + Diphosphate  (cytosol)
   Genes: 1217986.3.3394_17_19.peg
   Rhea 17240; KEGG R00161; MetaNetX MNXR95501

6. FMN reductase (FMNRx), EC 1.5.1.29
   FMN + H+ + NADH -> Reduced FMN + NAD+  (cytosol)
   Genes: g.31235.CDS.988
   MetaNetX MNXR69003

7. Ferroxidase (FERO), EC 1.16.3.1
   4 Fe2+ + 4 H+ + O2 -> 4 Fe3+ + 2 H2O  (cytosol)
   Genes: g.31235.CDS.2868
   MetaNetX MNXR2250

8. GTP cyclohydrolase II (GTPCII), EC 3.5.4.25
   GTP + 3 H2O -> 2,5-Diamino-6-hydroxy-4-(5-phosphoribosylamino)-pyrimidine + Formate + 2 H+ + Diphosphate  (cytosol)
   Genes: 1217986.3."419.peg or 1217986.3.711_6".peg
   MetaNetX MNXR2835

9. diaminohydroxyphosphoribosylaminopyrimidine deaminase (DHPPDA), EC 3.5.4.26
   2,5-Diamino-6-hydroxy-4-(5-phosphoribosylamino)-pyrimidine + H2O + H+ -> 5-Amino-6-(5-phosphoribosylamino)uracil + Ammonium  (cytosol)
   Genes: (g.31235.CDS.6 and g.31235.CDS.6) or g.31235.CDS.2043
   MetaNetX MNXR82287

10. 5-amino-6-(5-phosphoribosylamino)uracil reductase (APRAUR), EC 1.1.1.193
   5-Amino-6-(5-phosphoribosylamino)uracil + H+ + NADPH -> 5-Amino-6-(5-phosphoribitylamino)uracil + NADP+  (cytosol)
   Genes: 1217986.3.34_2_5.peg
   MetaNetX MNXR745

11. pyrimidine phosphatase (PMDPHT), EC 3.1.3.-
   5-Amino-6-(5-phosphoribitylamino)uracil + H2O -> 4-(1-D-Ribitylamino)-5-aminouracil + phosphate  (cytosol)
   MetaNetX MNXR4352

12. GTP cyclohydrolase II (25drapp) (GTPCII2), EC 3.5.4.25
   GTP + 3 H2O -> 2,5-Diamino-6-(ribosylamino)-4-(3H)-pyrimidinone 5-phosphate + Formate + 2 H+ + Diphosphate  (cytosol)
   Genes: 1217986.3.peg.419 or 1217986.3.peg.711

13. diaminohydroxyphosphoribosylaminopryrimidine deaminase (25drapp) (DHPPDA2), EC 3.5.4.26
   2,5-Diamino-6-(ribosylamino)-4-(3H)-pyrimidinone 5-phosphate + H2O + H+ -> 5-Amino-6-(5-phosphoribosylamino)uracil + Ammonium  (cytosol)
   Genes: 1217986.3.34_2_5.peg

14. GTP diphosphokinase (GTPDPK), EC 2.7.6.5
   ATP + GTP -> AMP + Guanosine 3-diphosphate 5-triphosphate + H+  (cytosol)
   Genes: g.31235.CDS.3253 or g.31235.CDS.734
   MetaNetX MNXR69192

15. 5-Nucleotidase (dTMP) (NTD5_a), EC 3.1.3.35, 3.1.3.5, 3.1.3.89
   H2O + NMN -> phosphate + N-Ribosylnicotinamide  (cytosol)
   Genes: g.31235.CDS.377
   MetaNetX MNXR15016

Genes: 1217986.3.34_2_5.peg, 1217986.3."2815_6.peg, 1217986.3.711_6".peg, g.31235.CDS.6, g.31235.CDS.2043, g.31235.CDS.2868, 1217986.3.3394_17_19.peg, g.31235.CDS.988, 1217986.3."419.peg, 1217986.3.peg.419, 1217986.3.peg.711, g.31235.CDS.3253, g.31235.CDS.734, g.31235.CDS.377, 1217986.3.712_8.peg, 1217986.3.37_10.peg